Thiamine metabolism in Clostridium viride DSM 6836
Subsystem of AGORA 1.03 Clostridium viride DSM 6836, a genome-scale metabolic model of Clostridium viride DSM 6836. It holds 6 reactions and 7 genes.

1. hydroxyethylthiazole kinase (HETZK), EC 2.7.1.50
   4-Methyl-5-(2-hydroxyethyl)-thiazole + ATP → 4-Methyl-5-(2-phosphoethyl)-thiazole + ADP + H+  (cytosol)
   Genes: g.240353.CDS.611

2. thiamine-phosphate diphosphorylase (TMPPP), EC 2.5.1.3
   2-Methyl-4-amino-5-hydroxymethylpyrimidine diphosphate + 4-Methyl-5-(2-phosphoethyl)-thiazole + H+ → Diphosphate + Thiamin monophosphate  (cytosol)
   Genes: g.240353.CDS.753

3. hydroxymethylpyrimidine kinase (ATP) (HMPK1), EC 2.7.1.49
   4-Amino-5-hydroxymethyl-2-methylpyrimidine + ATP → 4-Amino-2-methyl-5-phosphomethylpyrimidine + ADP + H+  (cytosol)
   Genes: g.240353.CDS.207

4. phosphomethylpyrimidine kinase (PMPK), EC 2.7.4.7
   4-Amino-2-methyl-5-phosphomethylpyrimidine + ATP → 2-Methyl-4-amino-5-hydroxymethylpyrimidine diphosphate + ADP  (cytosol)
   Genes: g.240353.CDS.207

5. thiazole phosphate synthesis (THZPSN)
   ATP + L-cysteine + 1-deoxy-D-xylulose 5-phosphate + L-tyrosine → 4-Hydroxy-benzyl alcohol + 4-Methyl-5-(2-phosphoethyl)-thiazole + L-alanine + AMP + CO2 + H2O + H+ + Diphosphate  (cytosol)
   Genes: unknown gene and (g.240353.CDS.1601 or g.240353.CDS.1091 or g.240353.CDS.1029) and unknown genes

6. Thiamin Pyrophosphokinase (Ec 2.7.6.2) (TMDPK)
   ATP + Thiamin → AMP + H+ + Thiamine diphosphate  (cytosol)
   Genes: g.240353.CDS.1730